One subsystem of Lactobacillus casei UW4 (Tjmoutinho/Lactobacillus), a genome-scale metabolic model of Lacticaseibacillus casei UW4: 7 reactions and 3 genes.
The model file names no subsystems; reactions are grouped by the subsystem or pathway that their identifiers have in BiGG, VMH, KEGG or MetaCyc, so a group may be only a fragment of its pathway.

reaction | equation | compartment | EC | gene rule | PMID
rxn04723 | H2O + NAD + 3-Methylsalicylaldehyde <-> NADH + 2 H+ + 3-Methylsalicylate | cytosol | 1.2.1.- | 1051661_._3_._peg_._128 | -
(2-naphthyl)methanol:NAD+ oxidoreductase | NAD + (2-Naphthyl)methanol <-> NADH + H+ + 2-Naphthaldehyde | cytosol | 1.1.1.1 | 1051661_._3_._peg_._2146 or 1051661_._3_._peg_._678 | -
rxn04737 | H2O + NAD + 2-Naphthaldehyde <-> NADH + 2 H+ + 2-Naphthoic acid | cytosol | 1.2.1.- | 1051661_._3_._peg_._128 | -
salicylaldehyde:NAD+ oxidoreductase | H2O + NAD + Salicylaldehyde <-> NADH + 2 H+ + SALC | cytosol | 1.2.1.-, 1.2.1.65 | 1051661_._3_._peg_._128 | -
1-hydroxymethylnaphthalene:NAD+ oxidoreductase | NAD + 1-Naphthalenemethanol <-> NADH + H+ + 1-Naphthaldehyde | cytosol | 1.1.1.1 | 1051661_._3_._peg_._2146 or 1051661_._3_._peg_._678 | -
rxn04727 | H2O + NAD + 1-Naphthaldehyde <-> NADH + 2 H+ + 1-Naphthoic acid | cytosol | 1.2.1.- | 1051661_._3_._peg_._128 | -
rxn04744 | H2O + NAD + 4-Hydroxymethylsalicylaldehyde <-> NADH + 2 H+ + 4-Hydroxymethylsalicylate | cytosol | 1.2.1.- | 1051661_._3_._peg_._128 | -

Genes: 1051661_._3_._peg_._128, 1051661_._3_._peg_._2146, 1051661_._3_._peg_._678

Subsystem: Naphthalene degradation